A KEGG organism pathway
Organism: Corynebacterium pseudotuberculosis C231 (Prokaryotes > Bacteria > Actinomycetota > Corynebacterium)
Projected from a reference pathway through KEGG orthologs, so not all of it need apply to this organism.

## Interactions and regulation (reference wiring, genes placed by orthology)
  Key: -> activation, -| inhibition, => induced expression, =| repressed expression, --- binding, -+- dissociation, ..> indirect effect, -/- lost interaction, ... state change.
  ptsP -> CPC231_06250 [ptsH] (phosphorylation)
  CPC231_06250 [ptsH] -> CPC231_00645 [crr]; CPC231_00640 [nagE]; CPC231_04695 [bglF]; the complex of CPC231_00420 [ulaA] + CPC231_00415 [ulaC]; CPC231_06670 [manP] (phosphorylation)
  CPC231_00645 [crr] is linked to D-Glucose 6-phosphate (relation type not given)
  CPC231_00640 [nagE] is linked to N-Acetyl-D-glucosamine 6-phosphate (relation type not given)
  CPC231_00645 [crr] is linked to Maltose 6'-phosphate/D-Glucose 6-phosphate (relation type not given)
  CPC231_04695 [bglF] is linked to Arbutin 6-phosphate/Salicin 6-phosphate (relation type not given)
  CPC231_00645 [crr] is linked to Arbutin 6-phosphate/Salicin 6-phosphate/6-Phospho-beta-D-glucosyl-(1,4)-D-glucose (relation type not given)
  CPC231_00645 [crr] is linked to N-Acetylmuramic acid 6-phosphate (relation type not given)
  CPC231_00645 [crr] is linked to alpha,alpha'-Trehalose 6-phosphate (relation type not given)
  CPC231_06670 [manP] -> D-Mannose 6-phosphate (phosphorylation)
  The complex of CPC231_00420 [ulaA] + CPC231_00415 [ulaC] is linked to L-Ascorbate 6-phosphate (relation type not given)
  CPC231_06250 [ptsH] -> CPC231_06240 [fruA] (phosphorylation)
  D-Glucose is linked to CPC231_00645 [crr] (relation type not given)
  CPC231_06235 [fruK] is linked to beta-D-Fructose 1,6-bisphosphate (relation type not given)
  N-Acetyl-D-glucosamine is linked to CPC231_00640 [nagE] (relation type not given)
  Maltose/D-Glucose is linked to CPC231_00645 [crr] (relation type not given)
  Arbutin/Salicin is linked to CPC231_04695 [bglF] (relation type not given)
  Arbutin/Salicin/Cellobiose is linked to CPC231_00645 [crr] (relation type not given)
  alpha,alpha-Trehalose is linked to CPC231_00645 [crr] (relation type not given)
  N-Acetylmuramate is linked to CPC231_00645 [crr] (relation type not given)
  D-Mannose -> CPC231_06670 [manP] (phosphorylation)
  Ascorbate is linked to the complex of CPC231_00420 [ulaA] + CPC231_00415 [ulaC] (relation type not given)

## Genes
  ptsP (CPC231_06225): phosphoenolpyruvate--protein phosphotransferase [K08483; EC 2.7.3.9]
  CPC231_06250: HPr family phosphocarrier protein [K02784]
  CPC231_00645: PTS glucose transporter subunit IIA [K02777; EC 2.7.1.-]
  CPC231_00640: PTS transporter subunit EIIC [K02804; EC 2.7.1.193]
  CPC231_04695: PTS transporter subunit EIIC [K02757; EC 2.7.1.-]
  CPC231_06670: PTS transporter subunit EIIA [K25814; EC 2.7.1.191]
  CPC231_00415: PTS transporter subunit EIIA [K02821; EC 2.7.1.194]
  CPC231_00420: PTS ascorbate transporter subunit IIC [K03475]
  CPC231_06240: PTS transporter subunit EIIA [K02770; EC 2.7.1.202]
  CPC231_06235: hexose kinase [K00882; EC 2.7.1.56]

The pathway described above: Phosphotransferase system (PTS) - Corynebacterium pseudotuberculosis C231
KEGG pathway cpq02060
Class: Environmental Information Processing > Membrane transport
